One subsystem of AGORA2 Salmonella enterica subsp enterica serovar Enteritidis str 2010K 2599, a genome-scale metabolic model of Salmonella enterica subsp enterica serovar Enteritidis str 2010K 2599, version 2.01: 31 reactions and 33 genes.

reaction | equation | compartment | EC | gene rule | PMID
acyl-CoA dehydrogenase (Isobutiryl-CoA) | 2 isobutyryl-CoA(4-) + O2 => 2 2-Methylprop-2-enoyl-CoA + 2 Water | cytosol | 1.3.8.1 | YS1_RS0108130 | -
2-Methylpropanoyl-coa[c]:(acceptor) 2,3-oxidoreductase | Flavin adenine dinucleotide oxidized + isobutyryl-CoA(4-) <=> 2-Methylprop-2-enoyl-CoA + Flavin adenine dinucleotide reduced | cytosol | 1.3.8.1, 1.3.8.7, 1.3.99.12 | YS1_RS0102515 | -
dihydroxy-acid dehydratase (2,3-dihydroxy-3-methylbutanoate) | (R)-2,3-Dihydroxy-3-methylbutanoate => 3-methyl-2-oxobutanoate + Water | cytosol | 4.2.1.9 | 1182758.3.2987.peg or 1182758.3.4432.peg | -
3-methyl-2-oxobutanoate synthase | 3-Carboxy-3-hydroxy-4-methylpentanoate + Coenzyme A + proton <=> 3-methyl-2-oxobutanoate + Acetyl-CoA + Water | cytosol | 2.3.3.13, 4.1.3.12 | 1182758.3.3315.peg | -
Valine Transaminase | 2-Oxoglutarate + L-valine <=> 3-methyl-2-oxobutanoate + L-glutamate | cytosol | 2.6.1.42, 2.6.1.6 | 1182758.3.4433_18.peg | -
Valine-pyruvate aminotransferase, reversible | Pyruvate + L-valine <=> 3-methyl-2-oxobutanoate + L-alanine | cytosol | 2.6.1.66 | 1182758.3.3137.peg | -
Isoleucine Transaminase | 2-Oxoglutarate + L-isoleucine <=> 3-methyl-2-oxopentanoate + L-glutamate | cytosol | 2.6.1.42 | 1182758.3.4433_18.peg | -
2-oxoisovalerate dehydrogenase (acylating; 3-methyl-2-oxopentanoate) | 3-methyl-2-oxopentanoate + Coenzyme A + Nicotinamide adenine dinucleotide => 2-methylbutanoyl-CoA(4-) + Carbon dioxide + Nicotinamide adenine dinucleotide - reduced | cytosol | 1.2.1.25 | - | -
(S)-2-methylbutanoyl-coa[c]:acceptor 2,3-oxidoreductase | 2-methylbutanoyl-CoA(4-) + Flavin adenine dinucleotide oxidized <=> 2-methylcrotonoyl-CoA(4-) + Flavin adenine dinucleotide reduced | cytosol | 1.3.8.1, 1.3.8.7, 1.3.99.12 | YS1_RS0102515 | -
(S)-2-methylbutanoyl-CoA:oxygen 2,3-oxidoreductase | 2 2-methylbutanoyl-CoA(4-) + O2 => 2 2-methylcrotonoyl-CoA(4-) + 2 Water | cytosol | 1.3.8.1 | YS1_RS0108130 | -
Leucine Transaminase | 2-Oxoglutarate + L-leucine <=> 4-methyl-2-oxopentanoate + L-glutamate | cytosol | 2.6.1.42, 2.6.1.6, 2.6.1.67 | 1182758.3.4433_18.peg | -
2-oxoisovalerate dehydrogenase (acylating; 4-methyl-2-oxopentaoate) | 4-methyl-2-oxopentanoate + Coenzyme A + Nicotinamide adenine dinucleotide <=> Carbon dioxide + Isovaleryl-CoA + Nicotinamide adenine dinucleotide - reduced | cytosol | 1.2.1.25 | - | -
3 hydroxyisobutyrate dehydrogenase | 3-hydroxy-2-methylpropanoate + Nicotinamide adenine dinucleotide => 2-methyl-3-oxopropanoate + proton + Nicotinamide adenine dinucleotide - reduced | cytosol | 1.1.1.31 | YS1_RS0112620 or YS1_RS0121505 | -
(2R,3S)-3-methylmalate:NAD+ oxidoreductase | D-erythro-3-Methylmalate + Nicotinamide adenine dinucleotide => 2-Oxobutanoate + Carbon dioxide + Nicotinamide adenine dinucleotide - reduced | cytosol | - | 1182758.3.3316.peg | -
(S)-2-Aceto-2-hydroxybutanoate pyruvate-lyase (carboxylating) | 2-Oxobutanoate + Hydroxy ethyl Thiamin diphosphate <=> (S)-2-Aceto-2-hydroxybutanoate + Thiamine diphosphate | cytosol | 2.2.1.6 | 1182758.3.3312_7.peg or 1182758.3.3313_6.peg or 1182758.3.4119_7.peg or 1182758.3.4120_6.peg or 1182758.3.4434_7.peg or 1182758.3.4435_6.peg | -
(S)-2-Aceto-2-hydroxybutanoate isomerase | (S)-2-Aceto-2-hydroxybutanoate <=> (R)-3-Hydroxy-3-methyl-2-oxopentanoate | cytosol | 1.1.1.86, 5.4.99.3 | YS1_RS0121855 | -
(R)-2,3-Dihydroxy-3-methylpentanoate:NADP+ oxidoreductase | (R)-2,3-Dihydroxy-3-methylpentanoate + Nicotinamide adenine dinucleotide phosphate <=> (R)-3-Hydroxy-3-methyl-2-oxopentanoate + proton + Nicotinamide adenine dinucleotide phosphate - reduced | cytosol | 1.1.1.86 | YS1_RS0121855 | -
ketol-acid reductoisomerase (2-Acetolactate) | (S)-2-Aceto-2-hydroxybutanoate + proton + Nicotinamide adenine dinucleotide phosphate - reduced <=> (R)-2,3-Dihydroxy-3-methylpentanoate + Nicotinamide adenine dinucleotide phosphate | cytosol | 1.1.1.86 | 1182758.3.4427.peg | -
Dihydroxy-acid dehydratase (2,3-dihydroxy-3-methylpentanoate) | (R)-2,3-Dihydroxy-3-methylpentanoate => 3-methyl-2-oxopentanoate + Water | cytosol | 4.2.1.9 | 1182758.3.2987.peg or 1182758.3.4432.peg | -
pyruvatethiamin diphosphate acetaldehydetransferase | proton + Pyruvate + Thiamine diphosphate => Carbon dioxide + Hydroxy ethyl Thiamin diphosphate | cytosol | 2.2.1.6 | YS1_RS0112745 or ((YS1_RS0116385 or YS1_RS0121890 or YS1_RS0120325) and (YS1_RS0120330 or YS1_RS0121895 or YS1_RS0116390)) or YS1_RS0116200 | -
2-Acetolactate pyruvate-lyase (carboxylating) | (S)-2-Acetolactate + Thiamine diphosphate <=> Hydroxy ethyl Thiamin diphosphate + Pyruvate | cytosol | 2.2.1.6 | 1182758.3.3312_7.peg or 1182758.3.3313_6.peg or 1182758.3.4119_7.peg or 1182758.3.4120_6.peg or 1182758.3.4434_7.peg or 1182758.3.4435_6.peg | -
Lipoamide synthase | S-Acetyldihydrolipoamide + Thiamine diphosphate => Hydroxy ethyl Thiamin diphosphate + lipoamide | cytosol | 1.2.4.1 | YS1_RS0116200 | -
3-isopropylmalate dehydrogenase (EC 1.1.1.85) | 3-Carboxy-2-hydroxy-4-methylpentanoate + Nicotinamide adenine dinucleotide <=> 3-Carboxy-4-methyl-2-oxopentanoate + proton + Nicotinamide adenine dinucleotide - reduced | cytosol | 1.1.1.85 | 1182758.3.3316.peg | -
2-Oxo-4-methyl-3-carboxypentanoate decarboxylation | 3-Carboxy-4-methyl-2-oxopentanoate + proton => 4-methyl-2-oxopentanoate + Carbon dioxide | cytosol | 1.1.1.85 | - | -
3-isopropylmalate dehydratase | 3-Carboxy-2-hydroxy-4-methylpentanoate <=> 2-Isopropylmaleate + Water | cytosol | 4.2.1.33 | 1182758.3.1613_16.peg or 1182758.3.1614_15.peg or 1182758.3.3317_15.peg or 1182758.3.3318_16.peg | -
2-isopropylmalate hydratase | 2-Isopropylmaleate + Water <=> 3-Carboxy-3-hydroxy-4-methylpentanoate | cytosol | 4.2.1.33 | 1182758.3.1613_16.peg or 1182758.3.1614_15.peg or 1182758.3.3317_15.peg or 1182758.3.3318_16.peg | -
ketol-acid reductoisomerase (2,3-dihydroxy-3-methylbutanoate) | (R)-2,3-Dihydroxy-3-methylbutanoate + Nicotinamide adenine dinucleotide phosphate <=> (S)-2-Acetolactate + proton + Nicotinamide adenine dinucleotide phosphate - reduced | cytosol | 1.1.1.86 | 1182758.3.4427.peg | -
(S)-2-Acetolactate isomerase | (S)-2-Acetolactate <=> 2-Oxo-3-hydroxyisovalerate | cytosol | 5.4.99.3, 1.1.1.86 | 1182758.3.4427.peg | -
ketol-acid reductoisomerase (2,3-dihydroxy-3-methylbutanoate) | (R)-2,3-Dihydroxy-3-methylbutanoate + Nicotinamide adenine dinucleotide phosphate <=> 2-Oxo-3-hydroxyisovalerate + proton + Nicotinamide adenine dinucleotide phosphate - reduced | cytosol | 1.1.1.86 | 1182758.3.4427.peg | -
2-Methylacetyl-CoA thiolase | 2-methylacetoacetyl-CoA(4-) + Coenzyme A => Acetyl-CoA + Propanoyl-CoA | cytosol | 2.3.1.16 | YS1_RS0112625 or YS1_RS0121510 | -
methylmalonate-semialdehyde dehydrogenase (propanol) | Coenzyme A + Nicotinamide adenine dinucleotide + Propanal => proton + Nicotinamide adenine dinucleotide - reduced + Propanoyl-CoA | cytosol | 1.2.1.27 | YS1_RS0113635 | -

Subsystem: Valine, leucine, and isoleucine metabolism